One subsystem of AGORA2 Streptococcus mutans TCI 123, a genome-scale metabolic model of Streptococcus mutans TCI 123, version 2.01: 4 reactions and 9 genes.

1. Oxaloacetate Decarboxylase, EC 1.1.1.38, 1.1.1.40, 4.1.1.-, 4.1.1.3
   H+ + Oxaloacetate => CO2 + Pyruvate  (cytosol)
   Genes: K73_RS0104635 or K73_RS0104600 or K73_RS0104605 or (K73_RS0104200 or WP_019321222.1)

2. ATP:(R)-Glycerate 3-Phosphotransferase Ec:2.7.1.31
   ATP + D-glycerate => 3-Phospho-D-glycerate + ADP + H+  (cytosol)
   Genes: (K73_RS0105680 or WP_019319721.1) or K73_RS0104285

3. Isocitrate:NADP+ Oxidoreductase (Decarboxylating) Ec:1.1.1.42
   Isocitrate + NADP+ <=> oxalatosuccinate(3-) + H+ + NADPH  (cytosol)
   Genes: K73_RS0103055

4. Oxalosuccinate:NADP+ Oxidoreductase (Decarboxylating) Ec:1.1.1.42
   oxalatosuccinate(3-) + H+ => 2-Oxoglutarate + CO2  (cytosol)
   Genes: K73_RS0103055

Subsystem: Unassigned